Glycerophospholipid metabolism in Bacillus licheniformis ATCC 14580 (part 1 of 2)
Subsystem of AGORA 1.03 Bacillus licheniformis ATCC 14580, a genome-scale metabolic model of Bacillus licheniformis ATCC 14580. It holds 169 reactions and 27 genes.

- 14-methyl-hexa-decanoyl-ACP + CoA <=> acyl carrier protein + fa12coa,Anteiso-C17:0 CoA Anteisoheptadecanoyl-CoA in the cytosol. 14-methyl-hexa-decanoyl-ACP[acyl-carrier-protein] transferase, encoded by g.649.peg.170.
- 2-methylbutanoyl-CoA(4-) + acyl carrier protein <=> 2-methylbutanoyl-ACP,2-methylbutyryl-ACP + CoA in the cytosol. 2-methylbutanoyl-CoA[acyl-carrier-protein] transferase, encoded by g.649.peg.170.
- 12-methyl-tetra-decanoyl-ACP + CoA <=> acyl carrier protein + fa4coa,Anteiso-C15:0 CoA Anteisopentadecanoyl-CoA in the cytosol. 12-methyl-tetra-decanoyl-ACP[acyl-carrier-protein] transferase, encoded by g.649.peg.170.
- acyl carrier protein + isobutyryl-CoA(4-) <=> 2-methylpropionyl-ACP,isobutyryl-ACP + CoA in the cytosol. 2-methylpropionyl-CoA[acyl-carrier-protein] transferase, encoded by g.649.peg.170.
- 14-methyl-pentadecanoyl-ACP + CoA <=> acyl carrier protein + fa6coa,Iso-C16:0 CoA Isohexadecanoyl-CoA in the cytosol. 14-methyl-pentadecanoyl-ACP[acyl-carrier-protein] transferase, encoded by g.649.peg.170.
- 15-methyl-hexa-decanoyl-ACP + CoA <=> acyl carrier protein + fa11coa, Iso-C17:0 CoA Isoheptadecanoyl-CoA in the cytosol. 15-methyl-hexa-decanoyl-ACP[acyl-carrier-protein] transferase, encoded by g.649.peg.170.
- 13-methyl-tetra-decanoyl-ACP + CoA <=> acyl carrier protein + fa3coa,Iso-C15:0 CoA Isopentadecanoyl-CoA in the cytosol. 13-methyl-tetra-decanoyl-ACP[acyl-carrier-protein] transferase, encoded by g.649.peg.170.
- 12-methyl-tridecanoyl-ACP + CoA <=> acyl carrier protein + fa1coa,Iso-C14:0 CoA Isotetradecanoyl-CoA in the cytosol. 12-methyl-tridecanoyl-ACP[acyl-carrier-protein] transferase, encoded by g.649.peg.170.
- acyl carrier protein + Isovaleryl-CoA <=> 3-methylbutanoyl-ACP,isovaleryl-ACP + CoA in the cytosol. 3-methylbutanoyl-CoA[acyl-carrier-protein] transferase, encoded by g.649.peg.170.
- CoA + Palmitoyl-ACP (n-C16:0ACP) <=> acyl carrier protein + Palmitoyl-CoA (n-C16:0CoA) in the cytosol. hexadecanoyl-ACP[acyl-carrier-protein] transferase, encoded by g.649.peg.170.
- CoA + Octadecanoyl-ACP (n-C18:0ACP) <=> acyl carrier protein + Stearoyl-CoA (n-C18:0CoA) in the cytosol. stearyl-ACP[acyl-carrier-protein] transferase, encoded by g.649.peg.170.
- CoA + Myristoyl-ACP (n-C14:0ACP) <=> acyl carrier protein + Tetradecanoyl-CoA (n-C14:0CoA) in the cytosol. tetradecanoyl-ACP[acyl-carrier-protein] transferase, encoded by g.649.peg.170.
- 1-tetradecanoyl-sn-glycerol 3-phosphate + Tetradecanoyl-CoA (n-C14:0CoA) => CoA + 1,2-ditetradecanoyl-sn-glycerol 3-phosphate in the cytosol. myristoyl-1-acylglycerol-3-phosphate O-acyltransferase, encoded by g.649.peg.62.
- CTP + H+ + 1,2-ditetradecanoyl-sn-glycerol 3-phosphate => CDP-1,2-ditetradecanoylglycerol + Diphosphate in the cytosol. CDP-diacylglycerol synthetase (n-C14:0) (EC 2.7.7.41), encoded by g.649.peg.828.
- CDP-1,2-ditetradecanoylglycerol + Glycerol 3-phosphate => CMP + H+ + Phosphatidylglycerophosphate (ditetradecanoyl, n-C14:0) in the cytosol. Phosphatidylglycerol synthase (n-C14:0), encoded by g.649.peg.1745.
- CDP-1,2-ditetradecanoylglycerol + L-serine => CMP + H+ + phosphatidylserine (ditetradecanoyl, n-C14:0) in the cytosol. Phosphatidylserine syntase (n-C14:0), encoded by g.649.peg.2110.
- H+ + phosphatidylserine (ditetradecanoyl, n-C14:0) => CO2 + phosphatidylethanolamine (ditetradecanoyl, n-C14:0) in the cytosol. Phosphatidylserine decarboxylase (n-C14:0), encoded by g.649.peg.2290.
- 1-octadecanoyl-sn-glycerol 3-phosphate + Stearoyl-CoA (n-C18:0CoA) => CoA + 1,2-dioctadecanoyl-sn-glycerol 3-phosphate in the cytosol. stearoyl-1-acylglycerol-3-phosphate O-acyltransferase, encoded by g.649.peg.62.
- CTP + H+ + 1,2-dioctadecanoyl-sn-glycerol 3-phosphate => CDP-1,2-dioctadecanoylglycerol + Diphosphate in the cytosol. CDP-diacylglycerol synthetase (n-C18:0) (EC 2.7.7.41), encoded by g.649.peg.828.
- CDP-1,2-dioctadecanoylglycerol + Glycerol 3-phosphate => CMP + H+ + Phosphatidylglycerophosphate (dioctadecanoyl, n-C18:0) in the cytosol. Phosphatidylglycerol synthase (n-C18:0) (EC 2.7.8.5), encoded by g.649.peg.1745.
- H2O + Phosphatidylglycerophosphate (dioctadecanoyl, n-C18:0) => Phosphatidylglycerol (dioctadecanoyl, n-C18:0) + phosphate in the cytosol. phosphatidylglycerol phosphate phosphatase (n-C18:0) (EC 3.1.3.27), encoded by unknown gene.
- 2 Phosphatidylglycerol (dioctadecanoyl, n-C18:0) <=> cardiolipin (tetraoctadecanoyl, n-C18:0) + Glycerol in the cytosol. stearoyl-cardiolipin synthase, encoded by g.649.peg.3707 or g.649.peg.3273.
- 2 Phosphatidylglycerol (ditetradecanoyl, n-C14:0) <=> cardiolipin (tetratetradecanoyl, n-C14:0) + Glycerol in the cytosol. myristoyl-cardiolipin synthase, encoded by g.649.peg.3707 or g.649.peg.3273.
- 2 Phosphatidylglycerol (dihexadecanoyl, n-C16:0) <=> cardiolipin (tetrahexadecanoyl, n-C16:0) + Glycerol in the cytosol. palmitoyl-cardiolipin synthase, encoded by g.649.peg.3273 or g.649.peg.3707.
- 2 Phosphatidylglycerol (12-methyl-tetradecanoyl, anteiso-C15) <=> cardiolipin (12-methyl-tetradecanoyl, anteiso-C15) + Glycerol in the cytosol. anteisopentadecanoyl-cardiolipin synthase, encoded by g.649.peg.3707 or g.649.peg.3273.
- 2 Phosphatidylglycerol (14-methyl-hexadecanoyl, anteiso-C17) <=> cardiolipin (14-methyl-hexadecanoyl, anteiso-C17) + Glycerol in the cytosol. anteisoheptadecanoyl-cardiolipin synthase, encoded by g.649.peg.3273 or g.649.peg.3707.
- 2 Phosphatidylglycerol (12-methyltridecanoyl, iso-C14) <=> cardiolipin (12-methyl-tridecanoyl, iso-C14) + Glycerol in the cytosol. isotetradecanoyl-cardiolipin synthase, encoded by g.649.peg.3273 or g.649.peg.3707.
- 2 Phosphatidylglycerol (13-methyltetradecanoyl, iso-C15) <=> cardiolipin (13-methyl-tetradecanoyl, iso-C15) + Glycerol in the cytosol. isopentadecanoyl-cardiolipin synthase, encoded by g.649.peg.3707 or g.649.peg.3273.
- 2 Phosphatidylglycerol (14-methylpentadecanoyl, iso-C16) <=> cardiolipin (14-methyl-pentadecanoyl, iso-C16) + Glycerol in the cytosol. isohexadecanoyl-cardiolipin synthase, encoded by g.649.peg.3707 or g.649.peg.3273.
- 2 Phosphatidylglycerol (15-methyl-hexadecanoyl, iso-C17) <=> cardiolipin (15-methyl-hexadecanoyl, iso-C17) + Glycerol in the cytosol. isoheptadecanoyl-cardiolipin synthase, encoded by g.649.peg.3707 or g.649.peg.3273.
- Glycerol + NAD+ => glycerone + H+ + NADH in the cytosol. Glycerol dehydrogenase (EC 1.1.1.6), encoded by (g.649.peg.1355 or g.649.peg.4052) or (g.649.peg.4052 or g.649.peg.1355).
- ATP + Glycerol => ADP + Glycerol 3-phosphate + H+ in the cytosol. Glycerol Kinase (EC 2.7.1.30), encoded by g.649.peg.4427.
- Dodecanoyl-ACP (n-C12:0ACP) + Glycerol 3-phosphate => 1-acyl-sn-glycerol 3-phosphate(2-) + acyl carrier protein in the cytosol. glycerol-3-phosphate acyltransferase (C12:0) (EC 2.3.1.15), encoded by g.649.peg.4 and g.649.peg.1999.
- 1-acyl-sn-glycerol 3-phosphate(2-) + Dodecanoyl-ACP (n-C12:0ACP) => acyl carrier protein + 1,2-didodecanoyl-sn-glycerol 3-phosphate in the cytosol. 1-tetradecanoyl-sn-glycerol 3-phosphate O-acyltransferase (n-C12:0) (EC 2.3.1.51), encoded by g.649.peg.62.
- CTP + H+ + 1,2-didodecanoyl-sn-glycerol 3-phosphate => CDP-1,2-didodecanoylglycerol + Diphosphate in the cytosol. CDP-diacylglycerol synthetase (n-C12:0) (EC 2.7.7.41), encoded by g.649.peg.828.
- CDP-1,2-didodecanoylglycerol + Glycerol 3-phosphate => CMP + H+ + Phosphatidylglycerophosphate (didodecanoyl, n-C12:0) in the cytosol. Phosphatidylglycerol synthase (n-C12:0) (EC 2.7.8.5), encoded by g.649.peg.1745.
- CDP-1,2-didodecanoylglycerol + L-serine => CMP + H+ + phosphatidylserine (didodecanoyl, n-C12:0) in the cytosol. Phosphatidylserine syntase (n-C12:0) (EC 2.7.8.8), encoded by g.649.peg.2110.
- H+ + phosphatidylserine (didodecanoyl, n-C12:0) => CO2 + phosphatidylethanolamine (didodecanoyl, n-C12:0) in the cytosol. Phosphatidylserine decarboxylase (n-C12:0) (EC 4.1.1.65), encoded by g.649.peg.2290.
- 1-acyl-sn-glycerol 3-phosphate(2-) + H2O => laurate + Glycerol 3-phosphate + H+ in the cytosol. Lysophospholipase L1 (2-acylglycerophosphotidate, n-C12:0), encoded by g.649.peg.2466.
- Glycerol 3-phosphate + Myristoyl-ACP (n-C14:0ACP) => 1-tetradecanoyl-sn-glycerol 3-phosphate + acyl carrier protein in the cytosol. glycerol-3-phosphate acyltransferase (C14:0) (EC 2.3.1.15), encoded by g.649.peg.4 and g.649.peg.1999.
- 1-tetradecanoyl-sn-glycerol 3-phosphate + Myristoyl-ACP (n-C14:0ACP) => acyl carrier protein + 1,2-ditetradecanoyl-sn-glycerol 3-phosphate in the cytosol. 1-tetradecanoyl-sn-glycerol 3-phosphate O-acyltransferase (n-C14:0) (EC 2.3.1.51), encoded by g.649.peg.62.
- 1-tetradecanoyl-sn-glycerol 3-phosphate + H2O => Glycerol 3-phosphate + H+ + tetradecanoate (n-C14:0) in the cytosol. Lysophospholipase L1 (2-acylglycerophosphotidate, n-C14:0), encoded by g.649.peg.2466.
- Glycerol 3-phosphate + cis-tetradec-7-enoyl-[acyl-carrier protein] (n-C14:1) => 1-tetradec-7-enoyl-sn-glycerol 3-phosphate + acyl carrier protein in the cytosol. glycerol-3-phosphate acyltransferase (C14:1) (EC 2.3.1.15), encoded by g.649.peg.4 and g.649.peg.1999.
- 1-tetradec-7-enoyl-sn-glycerol 3-phosphate + cis-tetradec-7-enoyl-[acyl-carrier protein] (n-C14:1) => acyl carrier protein + 1,2-ditetradec-7-enoyl-sn-glycerol 3-phosphate in the cytosol. 1-tetradec-7-enoyl-sn-glycerol 3-phosphate O-acyltransferase (n-C14:1) (EC 2.3.1.51), encoded by g.649.peg.62.
- CTP + H+ + 1,2-ditetradec-7-enoyl-sn-glycerol 3-phosphate => CDP-1,2-ditetradec-7-enoylglycerol + Diphosphate in the cytosol. CDP-diacylglycerol synthetase (n-C14:1) (EC 2.7.7.41), encoded by g.649.peg.828.
- CDP-1,2-ditetradec-7-enoylglycerol + Glycerol 3-phosphate => CMP + H+ + Phosphatidylglycerophosphate (ditetradec-7-enoyl, n-C14:1) in the cytosol. Phosphatidylglycerol synthase (n-C14:1), encoded by g.649.peg.1745.
- CDP-1,2-ditetradec-7-enoylglycerol + L-serine => CMP + H+ + phosphatidylserine (ditetradec-7-enoyl, n-C14:1) in the cytosol. Phosphatidylserine syntase (n-C14:1), encoded by g.649.peg.2110.
- H+ + phosphatidylserine (ditetradec-7-enoyl, n-C14:1) => CO2 + phosphatidylethanolamine (ditetradec-7-enoyl, n-C14:1) in the cytosol. Phosphatidylserine decarboxylase (n-C14:1), encoded by g.649.peg.2290.
- 1-tetradec-7-enoyl-sn-glycerol 3-phosphate + H2O => Glycerol 3-phosphate + H+ + tetradecenoate (n-C14:1) in the cytosol. Lysophospholipase L1 (2-acylglycerophosphotidate, n-C14:1), encoded by g.649.peg.2466.
- Glycerol 3-phosphate + Palmitoyl-ACP (n-C16:0ACP) => 1-hexadecanoyl-sn-glycerol 3-phosphate + acyl carrier protein in the cytosol. glycerol-3-phosphate acyltransferase (C16:0) (EC 2.3.1.15), encoded by g.649.peg.1999 and g.649.peg.4.
- 1-hexadecanoyl-sn-glycerol 3-phosphate + Palmitoyl-CoA (n-C16:0CoA) => CoA + 1,2-dihexadecanoyl-sn-glycerol 3-phosphate in the cytosol. palmitoyl-1-acylglycerol-3-phosphate O-acyltransferase, encoded by g.649.peg.62.
- CTP + H+ + 1,2-dihexadecanoyl-sn-glycerol 3-phosphate => CDP-1,2-dihexadecanoylglycerol + Diphosphate in the cytosol. CDP-diacylglycerol synthetase (n-C16:0) (EC 2.7.7.41), encoded by g.649.peg.828.
- CDP-1,2-dihexadecanoylglycerol + Glycerol 3-phosphate => CMP + H+ + Phosphatidylglycerophosphate (dihexadecanoyl, n-C16:0) in the cytosol. Phosphatidylglycerol synthase (n-C16:0) (EC 2.7.8.5), encoded by g.649.peg.1745.
- CDP-1,2-dihexadecanoylglycerol + L-serine => CMP + H+ + phosphatidylserine (dihexadecanoyl, n-C16:0) in the cytosol. Phosphatidylserine syntase (n-C16:0) (EC 2.7.8.8), encoded by g.649.peg.2110.
- H+ + phosphatidylserine (dihexadecanoyl, n-C16:0) => CO2 + phosphatidylethanolamine (dihexadecanoyl, n-C16:0) in the cytosol. Phosphatidylserine decarboxylase (n-C16:0) (EC 4.1.1.65), encoded by g.649.peg.2290.
- 1-hexadecanoyl-sn-glycerol 3-phosphate + Palmitoyl-ACP (n-C16:0ACP) => acyl carrier protein + 1,2-dihexadecanoyl-sn-glycerol 3-phosphate in the cytosol. 1-hexadecanoyl-sn-glycerol 3-phosphate O-acyltransferase (n-C16:0) (EC 2.3.1.51), encoded by g.649.peg.62.
- 1-hexadecanoyl-sn-glycerol 3-phosphate + H2O => Glycerol 3-phosphate + H+ + Hexadecanoate (n-C16:0) in the cytosol. Lysophospholipase L1 (2-acylglycerophosphotidate, n-C16:0), encoded by g.649.peg.2466.
- Glycerol 3-phosphate + cis-hexadec-9-enoyl-[acyl-carrier protein] (n-C16:1) => 1-hexadec-9-enoyl-sn-glycerol 3-phosphate + acyl carrier protein in the cytosol. glycerol-3-phosphate acyltransferase (C16:1) (EC 2.3.1.15), encoded by g.649.peg.1999 and g.649.peg.4.
- 1-hexadec-9-enoyl-sn-glycerol 3-phosphate + cis-hexadec-9-enoyl-[acyl-carrier protein] (n-C16:1) => acyl carrier protein + 1,2-dihexadec-9-enoyl-sn-glycerol 3-phosphate in the cytosol. 1-hexadec-7-enoyl-sn-glycerol 3-phosphate O-acyltransferase (n-C16:1) (EC 2.3.1.51), encoded by g.649.peg.62.
- CTP + H+ + 1,2-dihexadec-9-enoyl-sn-glycerol 3-phosphate => CDP-1,2-dihexadec-9-enoylglycerol + Diphosphate in the cytosol. CDP-diacylglycerol synthetase (n-C16:1) (EC 2.7.7.41), encoded by g.649.peg.828.
- CDP-1,2-dihexadec-9-enoylglycerol + Glycerol 3-phosphate => CMP + H+ + Phosphatidylglycerophosphate (dihexadec-9-enoyl, n-C16:1) in the cytosol. Phosphatidylglycerol synthase (n-C16:1) (EC 2.7.8.5), encoded by g.649.peg.1745.
- CDP-1,2-dihexadec-9-enoylglycerol + L-serine => CMP + H+ + phosphatidylserine (dihexadec-9-enoyl, n-C16:1) in the cytosol. Phosphatidylserine syntase (n-C16:1) (EC 2.7.8.8), encoded by g.649.peg.2110.
- H+ + phosphatidylserine (dihexadec-9-enoyl, n-C16:1) => CO2 + phosphatidylethanolamine (dihexadec-9enoyl, n-C16:1) in the cytosol. Phosphatidylserine decarboxylase (n-C16:1) (EC 4.1.1.65), encoded by g.649.peg.2290.
- 1-hexadec-9-enoyl-sn-glycerol 3-phosphate + H2O => Glycerol 3-phosphate + H+ + Hexadecenoate (n-C16:1) in the cytosol. Lysophospholipase L1 (2-acylglycerophosphotidate, n-C16:1), encoded by g.649.peg.2466.
- Glycerol 3-phosphate + Octadecanoyl-ACP (n-C18:0ACP) => 1-octadecanoyl-sn-glycerol 3-phosphate + acyl carrier protein in the cytosol. glycerol-3-phosphate acyltransferase (C18:0) (EC 2.3.1.15), encoded by g.649.peg.1999 and g.649.peg.4.
- 1-octadecanoyl-sn-glycerol 3-phosphate + Octadecanoyl-ACP (n-C18:0ACP) => acyl carrier protein + 1,2-dioctadecanoyl-sn-glycerol 3-phosphate in the cytosol. 1-octadecanoyl-sn-glycerol 3-phosphate O-acyltransferase (n-C18:0) (EC 2.3.1.51), encoded by g.649.peg.62.
- 1-octadecanoyl-sn-glycerol 3-phosphate + H2O => Glycerol 3-phosphate + H+ + octadecanoate (n-C18:0) in the cytosol. Lysophospholipase L1 (2-acylglycerophosphotidate, n-C18:0), encoded by g.649.peg.2466.
- Glycerol 3-phosphate + cis-octadec-11-enoyl-[acyl-carrier protein] (n-C18:1) => 1-octadec-11-enoyl-sn-glycerol 3-phosphate + acyl carrier protein in the cytosol. glycerol-3-phosphate acyltransferase (C18:1) (EC 2.3.1.15), encoded by g.649.peg.1999 and g.649.peg.4.
- 1-octadec-11-enoyl-sn-glycerol 3-phosphate + cis-octadec-11-enoyl-[acyl-carrier protein] (n-C18:1) => acyl carrier protein + 1,2-dioctadec-11-enoyl-sn-glycerol 3-phosphate in the cytosol. 1-octadec-7-enoyl-sn-glycerol 3-phosphate O-acyltransferase (n-C18:1) (EC 2.3.1.51), encoded by g.649.peg.62.
- CTP + H+ + 1,2-dioctadec-11-enoyl-sn-glycerol 3-phosphate => CDP-1,2-dioctadec-11-enoylglycerol + Diphosphate in the cytosol. CDP-diacylglycerol synthetase (n-C18:1) (EC 2.7.7.41), encoded by g.649.peg.828.
- CDP-1,2-dioctadec-11-enoylglycerol + Glycerol 3-phosphate => CMP + H+ + Phosphatidylglycerophosphate (dioctadec-11-enoyl, n-C18:1) in the cytosol. Phosphatidylglycerol synthase (n-C18:1) (EC 2.7.8.5), encoded by g.649.peg.1745.
- CDP-1,2-dioctadec-11-enoylglycerol + L-serine => CMP + H+ + phosphatidylserine (dioctadec-11-enoyl, n-C18:1) in the cytosol. Phosphatidylserine syntase (n-C18:1) (EC 2.7.8.8), encoded by g.649.peg.2110.
- H+ + phosphatidylserine (dioctadec-11-enoyl, n-C18:1) => CO2 + phosphatidylethanolamine (dioctadec-11-enoyl, n-C18:1) in the cytosol. Phosphatidylserine decarboxylase (n-C18:1) (EC 4.1.1.65), encoded by g.649.peg.2290.
- 1-octadec-11-enoyl-sn-glycerol 3-phosphate + H2O => Glycerol 3-phosphate + H+ + octadecenoate (n-C18:1) in the cytosol. Lysophospholipase L1 (2-acylglycerophosphotidate, n-C18:1), encoded by g.649.peg.2466.
- fa4coa,Anteiso-C15:0 CoA Anteisopentadecanoyl-CoA + Glycerol 3-phosphate + H+ => 1-anteisopentadecanoyl-sn-glycerol 3-phosphate (12-methyl-tetradecanoyl, anteiso-C15) + CoA in the cytosol. anteisopentadecanoyl-glycerol-3-phosphate O-acyltransferase, encoded by g.649.peg.4 and g.649.peg.1999.
- 1-anteisopentadecanoyl-sn-glycerol 3-phosphate (12-methyl-tetradecanoyl, anteiso-C15) + fa4coa,Anteiso-C15:0 CoA Anteisopentadecanoyl-CoA => CoA + H+ + 1,2-dianteisopentadecanoyl-sn-glycerol 3-phosphate (12-methyl-tetradecanoyl, anteiso-C15) in the cytosol. anteisopentadecanoyl-1-acylglycerol-3-phosphate O-acyltransferase, encoded by g.649.peg.62.
- CTP + H+ + 1,2-dianteisopentadecanoyl-sn-glycerol 3-phosphate (12-methyl-tetradecanoyl, anteiso-C15) => CDP-1,2-dianteisopentadecanoylglycerol (12-methyl-tetradecanoyl, anteiso-C15) + Diphosphate in the cytosol. anteisopentadecanoyl-phosphatidate cytidylyltransferase, encoded by g.649.peg.828.
- CDP-1,2-dianteisopentadecanoylglycerol (12-methyl-tetradecanoyl, anteiso-C15) + Glycerol 3-phosphate => CMP + H+ + Phosphatidylglycerophosphate (12-methyl-tetradecanoyl, anteiso-C15) in the cytosol. anteisopentadecanoyl-CDPdiacylglycerolsn-glycerol-3-phosphate 3-phosphatidyltransferase, encoded by g.649.peg.1745.
- CDP-1,2-dianteisopentadecanoylglycerol (12-methyl-tetradecanoyl, anteiso-C15) + L-serine => CMP + H+ + Phosphatidylserine (12-methyl-tetradecanoyl, anteiso-C15) in the cytosol. anteisopentadecanoyl-CDPdiacylglycerol-serine O-phosphatidyltransferase, encoded by g.649.peg.2110.
- H+ + Phosphatidylserine (12-methyl-tetradecanoyl, anteiso-C15) => CO2 + Phosphatidylethanolamine (12-methyl-tetradecanoyl, anteiso-C15) in the cytosol. anteisopentadecanoyl-phosphatidylserine decarboxylase, encoded by g.649.peg.2290.
- fa12coa,Anteiso-C17:0 CoA Anteisoheptadecanoyl-CoA + Glycerol 3-phosphate => 1-anteisoheptadecanoyl-sn-glycerol 3-phosphate (14-methyl-hexadecanoyl, anteiso-C17) + CoA in the cytosol. anteisoheptadecanoyl-glycerol-3-phosphate O-acyltransferase, encoded by g.649.peg.4 and g.649.peg.1999.
- 1-anteisoheptadecanoyl-sn-glycerol 3-phosphate (14-methyl-hexadecanoyl, anteiso-C17) + fa12coa,Anteiso-C17:0 CoA Anteisoheptadecanoyl-CoA => CoA + 1,2-dianteisoheptadecanoyl-sn-glycerol 3-phosphate (14-methyl-hexadecanoyl, anteiso-C17) in the cytosol. anteisoheptadecanoyl-1-acylglycerol-3-phosphate O-acyltransferase, encoded by g.649.peg.62.
- CTP + H+ + 1,2-dianteisoheptadecanoyl-sn-glycerol 3-phosphate (14-methyl-hexadecanoyl, anteiso-C17) => CDP-1,2-dianteisoheptadecanoylglycerol (14-methyl-hexadecanoyl, anteiso-C17) + Diphosphate in the cytosol. anteisoheptadecanoyl-phosphatidate cytidylyltransferase, encoded by g.649.peg.828.
- CDP-1,2-dianteisoheptadecanoylglycerol (14-methyl-hexadecanoyl, anteiso-C17) + Glycerol 3-phosphate => CMP + H+ + Phosphatidylglycerophosphate (14-methyl-hexadecanoyl, anteiso-C17) in the cytosol. anteisoheptadecanoyl-CDPdiacylglycerolsn-glycerol-3-phosphate 3-phosphatidyltransferase, encoded by g.649.peg.1745.
- H2O + Phosphatidylglycerophosphate (14-methyl-hexadecanoyl, anteiso-C17) => Phosphatidylglycerol (14-methyl-hexadecanoyl, anteiso-C17) + phosphate in the cytosol. anteisoheptadecanoyl-Phosphatidylglycerophosphate phosphohydrolase, encoded by unknown gene.
- CDP-1,2-dianteisoheptadecanoylglycerol (14-methyl-hexadecanoyl, anteiso-C17) + L-serine => CMP + H+ + Phosphatidylserine (14-methyl-hexadecanoyl, anteiso-C17) in the cytosol. anteisoheptadecanoyl-CDPdiacylglycerol-serine O-phosphatidyltransferase, encoded by g.649.peg.2110.